One subsystem of G2R10 (sirno/niche_expansion_data), a genome-scale metabolic model of an organism or community that the file does not name: 4 reactions and 6 genes.
The model file names no subsystems; reactions are grouped by the subsystem or pathway that their identifiers have in BiGG, VMH, KEGG or MetaCyc, so a group may be only a fragment of its pathway.

- Dihydroxyacetone phosphate → Methylglyoxal + Phosphate in the cytosol. Methylglyoxal synthase (EC 4.2.3.3), encoded by SEED_fig_6666666_304743_peg_4443 (can also be spontaneous).
- H+ + Methylglyoxal + NADPH → Acetol + NADP+ in the cytosol. Aldose reductase (methylglyoxal) (EC 1.1.1.-), encoded by SEED_fig_6666666_304743_peg_2692.
- Reduced glutathione + Methylglyoxal → (R)-S-Lactoylglutathione in the cytosol. Lactoylglutathione lyase (EC 4.4.1.5), encoded by SEED_fig_6666666_304743_peg_388 or SEED_fig_6666666_304743_peg_4505 or SEED_fig_6666666_304743_peg_532.
- H2O + (R)-S-Lactoylglutathione → Reduced glutathione + H+ + D-Lactate in the cytosol. Hydroxyacylglutathione hydrolase (EC 3.1.2.6), encoded by SEED_fig_6666666_304743_peg_1660.

Subsystem: Methylglyoxal Metabolism